One subsystem of AGORA2 Enterococcus faecalis 7330112 3, a genome-scale metabolic model of Enterococcus faecalis 7330112 3, version 2.01: 16 reactions and 12 genes.

reaction | equation | compartment | EC | gene rule | PMID
Cytosine Deaminase | cytosine + H2O + H+ → Ammonium + uracil | cytosol | 3.5.4.1 | Q9S_RS16260 or Q9S_RS16205 or Q9S_RS12770 or Q9S_RS12765 | -
Pyrimidine-Nucleoside Phosphorylase (Uracil) | phosphate + Uridine ⇌ alpha-D-Ribose 1-phosphate + uracil | cytosol | 2.4.2.2, 2.4.2.3 | Q9S_RS17400 | -
pyrimidine nucleoside phosphorylase cytosine | cytosine + alpha-D-Ribose 1-phosphate ⇌ Cytidine + phosphate | cytosol | 2.4.2.2 | Q9S_RS17400 | -
Cytidine Deaminase | Cytidine + H2O + H+ → Ammonium + Uridine | cytosol | 3.5.4.5 | Q9S_RS17410 | -
DCMP Deaminase | dCMP + H2O + H+ ⇌ dUMP + Ammonium | cytosol | 3.5.4.12 | Q9S_RS06985 | -
5-Nucleotidase (dUMP) | dUMP + H2O → Deoxyuridine + phosphate | cytosol | 3.1.3.5, 3.1.3.89 | Q9S_RS17120 | -
NAD dependent dihydoorotic acid dehydrogenase | (S)-dihydroorotate + NAD+ → H+ + NADH + Orotate | cytosol | - | 1151199.3.1244_10.peg or 1151199.3.1245_11.peg | -
Dihydropyrimidinase (5, 6-Dihydrouracil) | 5,6-dihydrouracil + H2O → N-carbamoyl-beta-alaninate + H+ | cytosol | 3.5.2.2 | Q9S_RS06550 | -
Dihydropyrimidinase (Dihydrothymine) | 5,6-dihydrothymine + H2O → 3-Ureidoisobutyrate + H+ | cytosol | 3.5.2.2 | Q9S_RS06550 | -
DUTP Diphosphatase | dUTP + H2O → dUMP + H+ + Diphosphate | cytosol | 3.6.1.-, 3.6.1.23, 3.6.1.9 | Q9S_RS17030 | -
5-Methylcytosine aminohydrolase | 5-Methylcytosine + H2O + H+ → Ammonium + Thymine | cytosol | 3.5.4.1 | Q9S_RS12765 or Q9S_RS12770 or Q9S_RS16205 or Q9S_RS16260 | -
5-Nucleotidase (UMP) | H2O + UMP → phosphate + Uridine | cytosol | 3.1.3.5 | Q9S_RS17120 | -
5-Nucleotidase (dCMP) | dCMP + H2O → Deoxycytidine + phosphate | cytosol | 3.1.3.5, 3.1.3.89 | Q9S_RS17120 | -
Deoxycytidine Deaminase | Deoxycytidine + H2O + H+ → Deoxyuridine + Ammonium | cytosol | 3.5.4.5 | Q9S_RS17410 | -
5-Nucleotidase (CMP) | CMP + H2O → Cytidine + phosphate | cytosol | 3.1.3.5, 3.1.3.91 | Q9S_RS17120 | -
5-Nucleotidase (dTMP) | dTMP + H2O → phosphate + Thymidine | cytosol | 3.1.3.35, 3.1.3.5, 3.1.3.89 | Q9S_RS17120 | -

Genes: Q9S_RS16260, Q9S_RS16205, Q9S_RS12770, Q9S_RS12765, Q9S_RS17410, Q9S_RS06985, 1151199.3.1244_10.peg, 1151199.3.1245_11.peg, Q9S_RS06550, Q9S_RS17030, Q9S_RS17120, Q9S_RS17400

Subsystem: Pyrimidine catabolism